Lysine biosynthesis in an organism or community that the file does not name
Subsystem of cotewii_protein (tomstoten/bionetwork_project), a genome-scale metabolic model of an organism or community that the file does not name. It holds 3 reactions and 3 genes.
The model file names no subsystems; reactions are grouped by the subsystem or pathway that their identifiers have in BiGG, VMH, KEGG or MetaCyc, so a group may be only a fragment of its pathway.
Identifiers like smur:BWP33_05770 are KEGG genes, often of other species, which seem to stand in for this genome's matching genes.

1. Udp-N-Acetylmuramoyl-L-Alanyl-D-Glutamate:(L)-Meso-2,6-Diaminoheptanedioate Gamma-Ligase (Adp-Forming), EC 6.3.2.13
   meso-2,6-Diaminopimelate + UDP-N-acetylmuramoyl-L-alanyl-D-glutamate + ATP → UDP-N-acetylmuramoyl-L-alanyl-D-gamma-glutamyl-meso-2-6-diaminopimelate + Phosphate + ADP + H+  (cytosol)
   Genes: smur:BWP33_05770

2. UDP-N-acetylmuramoyl-L-alanyl-D-glutamyl-meso-2,6-diaminopimeloyl-D-alanyl-D-alanine synthetase, EC 6.3.2.10, 6.3.2.15
   Ala-Ala + ATP + UDP-N-acetylmuramoyl-L-alanyl-D-gamma-glutamyl-meso-2-6-diaminopimelate ⇌ UDP-N-acetylmuramoyl-L-alanyl-D-glutamyl-6-carboxy-L-lysyl-D-alanyl- D-alanine + ADP + Phosphate + H+  (cytosol)
   Genes: net:Neut_0907

3. N-Succinyl-LL-2,6-diaminoheptanedioate amidohydrolase, EC 3.5.1.18
   N-Succinyl-L-2,6-diaminopimelate + H2O ⇌ Succinate + LL-2,6-Diaminopimelate  (cytosol)
   Genes: myt:MYE_01120